The Consensus Genome-Scale Metabolic Model of Yeast (hongzhonglu/digital_cell_course): Transport [c, lp]
Organism: Saccharomyces cerevisiae S288C
34 reactions.

- ergosterol [cytoplasm] ⇌ ergosterol [lipid particle]. ergosterol transport, no gene assigned. MetaNetX MNXR97950.
- H+ [cytoplasm] ⇌ H+ [lipid particle]. H+ diffusion, no gene assigned. MetaNetX MNXR100765.
- CoA [cytoplasm] ⇌ CoA [lipid particle]. coenzyme A: cytoplasm to LP, no gene assigned. PMID 22672422. KEGG R00197; MetaNetX MNXR138960. MetaNetX ID curated (PR #220)
- palmitate [cytoplasm] ⇌ palmitate [lipid particle]. hexadecanoate (n-C16:0) transport, cytoplasm-lipid particle, no gene assigned. MetaNetX MNXR99101.
- palmitoleate [cytoplasm] ⇌ palmitoleate [lipid particle]. hexadecenoate (n-C16:1) transport, cytoplasm-lipid particle, no gene assigned.
- stearate [cytoplasm] ⇌ stearate [lipid particle]. octadecanoate (n-C18:0) transport, cytoplasm-lipid particle, no gene assigned. MetaNetX MNXR99109.
- oleate [cytoplasm] ⇌ oleate [lipid particle]. octadecenoate (n-C18:1) transport, cytoplasm-lipid particle, no gene assigned. MetaNetX MNXR99110.
- lauroyl-CoA [cytoplasm] ⇌ lauroyl-CoA [lipid particle]. lauroyl-CoA transport, cytoplasm-lipid particle, no gene assigned.
- myristoyl-CoA [cytoplasm] ⇌ myristoyl-CoA [lipid particle]. myristoyl-CoA transport, cytoplasm-lipid particle, no gene assigned.
- palmitoyl-CoA [cytoplasm] ⇌ palmitoyl-CoA [lipid particle]. palmitoyl-CoA transport, cytoplasm-lipid particle, no gene assigned. MetaNetX MNXR103046.
- palmitoleoyl-CoA(4-) [cytoplasm] ⇌ palmitoleoyl-CoA(4-) [lipid particle]. palmitoleoyl-CoA transport, cytoplasm-lipid particle, no gene assigned.
- stearoyl-CoA [cytoplasm] ⇌ stearoyl-CoA [lipid particle]. stearoyl-CoA transport, cytoplasm-lipid particle, no gene assigned. MetaNetX MNXR104598.
- oleoyl-CoA [cytoplasm] ⇌ oleoyl-CoA [lipid particle]. oleoyl-CoA transport, cytoplasm-lipid particle, no gene assigned. MetaNetX MNXR128426.
- glycerol 3-phosphate [cytoplasm] ⇌ glycerol 3-phosphate [lipid particle]. glycerol 3-phosphate transport, cytoplasm-lipid particle, no gene assigned. MetaNetX MNXR100308.
- dihydroxyacetone phosphate [cytoplasm] ⇌ dihydroxyacetone phosphate [lipid particle]. dihydroxyacetone phosphate transport, cytoplasm-lipid particle, no gene assigned. MetaNetX MNXR97366.
- NADPH [cytoplasm] ⇌ NADPH [lipid particle]. NADPH transport, cytoplasm-lipid particle, no gene assigned. MetaNetX MNXR101894.
- NADP(+) [cytoplasm] ⇌ NADP(+) [lipid particle]. NADP(+) transport, cytoplasm-lipid particle, no gene assigned. MetaNetX MNXR101896.
- ATP [cytoplasm] ⇌ ATP [lipid particle]. ATP transport, cytoplasm-lipid particle, no gene assigned. MetaNetX MNXR96140.
- AMP [cytoplasm] ⇌ AMP [lipid particle]. AMP transport, cytoplasm-lipid particle, no gene assigned. MetaNetX MNXR95830.
- diphosphate [cytoplasm] ⇌ diphosphate [lipid particle]. diphosphate transport, cytoplasm-lipid particle, no gene assigned. MetaNetX MNXR103112.
- diglyceride (1-16:0, 2-16:1) [cytoplasm] ⇌ diglyceride (1-16:0, 2-16:1) [lipid particle]. diglyceride (1-16:0, 2-16:1) transport, cytoplasm-lipid particle, no gene assigned.
- diglyceride (1-16:1, 2-16:1) [cytoplasm] ⇌ diglyceride (1-16:1, 2-16:1) [lipid particle]. diglyceride (1-16:1, 2-16:1) transport, cytoplasm-lipid particle, no gene assigned.
- diglyceride (1-18:0, 2-16:1) [cytoplasm] ⇌ diglyceride (1-18:0, 2-16:1) [lipid particle]. diglyceride (1-18:0, 2-16:1) transport, cytoplasm-lipid particle, no gene assigned.
- diglyceride (1-18:1, 2-16:1) [cytoplasm] ⇌ diglyceride (1-18:1, 2-16:1) [lipid particle]. diglyceride (1-18:1, 2-16:1) transport, cytoplasm-lipid particle, no gene assigned.
- diglyceride (1-16:0, 2-18:1) [cytoplasm] ⇌ diglyceride (1-16:0, 2-18:1) [lipid particle]. diglyceride (1-16:0, 2-18:1) transport, cytoplasm-lipid particle, no gene assigned.
- diglyceride (1-16:1, 2-18:1) [cytoplasm] ⇌ diglyceride (1-16:1, 2-18:1) [lipid particle]. diglyceride (1-16:1, 2-18:1) transport, cytoplasm-lipid particle, no gene assigned.
- diglyceride (1-18:0, 2-18:1) [cytoplasm] ⇌ diglyceride (1-18:0, 2-18:1) [lipid particle]. diglyceride (1-18:0, 2-18:1) transport, cytoplasm-lipid particle, no gene assigned.
- diglyceride (1-18:1, 2-18:1) [cytoplasm] ⇌ diglyceride (1-18:1, 2-18:1) [lipid particle]. diglyceride (1-18:1, 2-18:1) transport, cytoplasm-lipid particle, no gene assigned.
- H2O [cytoplasm] ⇌ H2O [lipid particle]. H2O transport, cytoplasm-lipid particle, no gene assigned. MetaNetX MNXR98641.
- glycerol [lipid particle] ⇌ glycerol [cytoplasm]. glycerol transport, lipid particle-cytoplasm, no gene assigned. MetaNetX MNXR100343.
- docosanoyl-CoA [lipid particle] ⇌ docosanoyl-CoA [cytoplasm]. docosanoyl-CoA transport, lipid particle-cytoplasm, no gene assigned.
- tetracosanoyl-CoA [lipid particle] ⇌ tetracosanoyl-CoA [cytoplasm]. tetracosanoyl-CoA transport, lipid particle-cytoplasm, no gene assigned. MetaNetX MNXR137463.
- hexacosanoyl-CoA [lipid particle] ⇌ hexacosanoyl-CoA [cytoplasm]. hexacosanoyl-CoA transport, lipid particle-cytoplasm, no gene assigned. MetaNetX MNXR124347.
- farnesyl diphosphate [cytoplasm] ⇌ farnesyl diphosphate [lipid particle]. farnesyl diphosphate transport, no gene assigned. MetaNetX MNXR99646. added after Gapfilling (PR #185); seed:rxn13290; unknown transporter